Cardiolipin Biosynthesis CL(13:0/14:0/a-21:0/24:0) (SMP0225716)

Organism: Homo sapiens
Category: Metabolite Pathway / Metabolic

Description:
Cardiolipin (CL) is an important component of the inner mitochondrial membrane where it constitutes about 20% of the total lipid composition. It is essential for the optimal function of numerous enzymes that are involved in mitochondrial energy metabolism (Wikipedia). Cardiolipin biosynthesis occurs mainly in the mitochondria, but there also exists an alternative synthesis route for CDP-diacylglycerol that takes place in the endoplasmic reticulum. This second route may supplement this pathway. All membrane-localized enzymes are coloured dark green in the image. First, dihydroxyacetone phosphate (or glycerone phosphate) from glycolysis is used by the cytosolic enzyme glycerol-3-phosphate dehydrogenase [NAD(+)] to synthesize sn-glycerol 3-phosphate. Second, the mitochondrial outer membrane enzyme glycerol-3-phosphate acyltransferase esterifies an acyl-group to the sn-1 position of sn-glycerol 3-phosphate to form 1-acyl-sn-glycerol 3-phosphate (lysophosphatidic acid or LPA). Third, the enzyme 1-acyl-sn-glycerol-3-phosphate acyltransferase converts LPA into phosphatidic acid (PA or 1,2-diacyl-sn-glycerol 3-phosphate) by esterifying an acyl-group to the sn-2 position of the glycerol backbone. PA is then transferred to the inner mitochondrial membrane to continue cardiolipin synthesis. Fourth, magnesium-dependent phosphatidate cytidylyltransferase catalyzes the conversion of PA into CDP-diacylglycerol. Fifth, CDP-diacylglycerol--glycerol-3-phosphate 3-phosphatidyltransferase synthesizes phosphatidylglycerophosphate (PGP). Sixth, phosphatidylglycerophosphatase and protein-tyrosine phosphatase dephosphorylates PGP to form phosphatidylglycerol (PG). Last, cardiolipin synthase catalyzes the synthesis of cardiolipin by transferring a phosphatidyl group from a second CDP-diacylglycerol to PG. It requires a divalent metal cation cofactor.

References:
PMID 16678169, PMID 21173190, PMID 22409430, PMID 16460752, PMID 24549054, PMID 7772607, PMID 14702039, PMID 17974005